One subsystem of blankName (saracardoso/Metabolic_Models), a genome-scale metabolic model of Homo sapiens: 18 reactions and 18 genes.

reaction | equation | compartment | EC | gene rule | PMID
MAR04657 | 2-amino-3-oxoadipate + H+ => 5-aminolevulinate + CO2 | mitochondria | 2.3.1.37 | ALAS1 or ALAS2 or CPNE7 | 7592562 Closed in the default model.
MAR04744 | 2 5-aminolevulinate => H+ + 2 H2O + porphobilinogen | cytosol | 4.2.1.24 | ALAD | 15144063, 2394940 Closed in the default model.
MAR04746 | H2O + 4 porphobilinogen => 4 H+ + hydroxymethylbilane + 4 NH3 | cytosol | 2.5.1.61 | HMBS | 1418238
MAR04748 | hydroxymethylbilane => H2O + uroporphyrinogen III | cytosol | 4.2.1.75 | UROS | 3138984, 6466301, 7092213
MAR04750 | 4 H+ + uroporphyrinogen III => 4 CO2 + coproporphyrinogen III | cytosol | 4.1.1.37 | UROD | -
MAR04752 | coproporphyrinogen III + 2 H+ + O2 => 2 CO2 + 2 H2O + protoporphyrinogen IX | cytosol | 1.3.3.3 | CPOX | 11248690, 16176984, 16239244
MAR04757 | 3 O2 + protoporphyrinogen IX => 3 H2O2 + protoporphyrin | cytosol | 1.3.3.4 | PPOX | - Closed in the default model.
MAR04770 | coproporphyrin III + 6 H+ <=> coproporphyrinogen III | cytosol | - | - | 11281297
MAR04769 | 6 H+ + uroporphyrin I <=> uroporphyrinogen III | cytosol | - | - | 11281297
MAR04771 | H2O + uroporphyrinogen I <=> hydroxymethylbilane | cytosol | - | - | -
MAR04755 | 3 O2 + protoporphyrinogen IX => 3 H2O2 + protoporphyrin | mitochondria | 1.3.3.4 | PPOX | 14535846, 16621625, 9578577 Closed in the default model.
MAR04758 | Fe2+ [mitochondria] + protoporphyrin [mitochondria] => 2 H+ [cytosol] + heme [mitochondria] | several | 4.99.1.1 | FECH | 11175906, 11215517, 11853551, 11947230, 1624416, 182145, 2310748, 3196293, 3702737, 406931, 6425295, 7309736, 8818224, 9712849, 9808757 Closed in the default model.
MAR04764 | biliverdin + H+ + NADH => bilirubin + NAD+ | cytosol | 1.3.1.24 | BLVRB or BLVRA | -
MAR04772 | 4 H+ + uroporphyrinogen I => 4 CO2 + coproporphyrinogen I | cytosol | 4.1.1.37 | UROD | 17360334
MAR04773 | coproporphyrin I + 6 H+ <=> coproporphyrinogen I | cytosol | - | - | 11281297
MAR08634 | biliverdin + H+ + NADPH => bilirubin + NADP+ | cytosol | 1.5.1.30, 1.3.1.24 | BLVRB or BLVRA | -
MAR03991 | 4 Fe2+ + 4 H+ + O2 => 4 Fe3+ + 2 H2O | extracellular | 1.16.3.1 | CP or HPS3 or FXN or FTH1 or FTMT | 16405854, 2154449, 9162052, 9722559
MAR06395 | ascorbate + 2 Fe3+ => dehydroascorbic acid + 2 Fe2+ + 2 H+ | extracellular | 1.-.-.- | CYBRD1 | -

Subsystem: Porphyrin metabolism